One subsystem of 1261061.4 (emmamglass/bacterialvaginosis_interactions), a genome-scale metabolic model of Gardnerella pickettii JCP7719: 6 reactions and 3 genes.
The model file names no subsystems; reactions are grouped by the subsystem or pathway that their identifiers have in BiGG, VMH, KEGG or MetaCyc, so a group may be only a fragment of its pathway.
The model names genes by KEGG entries, such as thep:DYI95_005535. These are probably homologs, not this organism's own genes.

1. (E)-4-hydroxy-3-methylbut-2-en-1-yl diphosphate reductase, EC 1.17.1.2
   1-Hydroxy-2-methyl-2-butenyl 4-diphosphate + NADH + H+ -> H2O + NAD + DMAPP  (cytosol)
   Genes: thep:DYI95_005535

2. (2E,6E)-farnesyl diphosphate synthetase, EC 2.5.1.1
   DMAPP + Isopentenyldiphosphate -> PPi + H+ + Geranyldiphosphate  (cytosol)
   Genes: gvh:HMPREF9231_0947

3. (2E,6E)-farnesyl diphosphate synthase, EC 2.5.1.10
   Geranyldiphosphate + Isopentenyldiphosphate -> Farnesyldiphosphate + PPi + H+  (cytosol)
   Genes: gvh:HMPREF9231_0947

4. Trans,Trans-Farnesyl-Diphosphate:Isopentenyl-Diphosphate Farnesyltranstransferase, EC 2.5.1.29
   Isopentenyldiphosphate + Farnesyldiphosphate -> Geranylgeranyl diphosphate + PPi + H+  (cytosol)
   Genes: gvh:HMPREF9231_0947

5. (E)-4-hydroxy-3-methylbut-2-en-1-yl diphosphate reductase, EC 1.17.1.2
   NADPH + H+ + 1-Hydroxy-2-methyl-2-butenyl 4-diphosphate -> H2O + NADP + Isopentenyldiphosphate  (cytosol)
   Genes: thep:DYI95_005535

6. Di-Trans,Poly-Cis-Decaprenyl-Diphosphate:Isopentenyl-Diphosphate, EC 2.5.1.31
   7 Isopentenyldiphosphate + trans,trans,cis-Geranylgeranyl diphosphate -> Bactoprenyl diphosphate + 7 PPi + 7 H+  (cytosol)
   Genes: gvg:HMPREF0421_20508

Genes: gvg:HMPREF0421_20508, gvh:HMPREF9231_0947, thep:DYI95_005535

Subsystem: Terpenoid backbone biosynthesis